Gut microbiome atlas model msp_0483: Glutathione metabolism
Organism: Veillonella sp. CAG:933 (metagenomic species pangenome msp_0483)
7 reactions.
The model file names no subsystems; reactions are grouped by the subsystem or pathway that their identifiers have in BiGG, VMH, KEGG or MetaCyc, so a group may be only a fragment of its pathway.

1. S-adenosylmethioninamine:cadaverine 3-aminopropyltransferase, EC 2.5.1.16
   S-Adenosylmethioninamine + Cadaverine -> H+ + 5-Methylthioadenosine + Aminopropylcadaverine  (cytosol)

2. glutathione:NADP+ oxidoreductase, EC 1.6.4.2, 1.8.1.7
   NADPH + H+ + Oxidized glutathione -> NADP + 2 GSH  (cytosol)

3. Glutathione:hydrogen-peroxide oxidoreductase, EC 1.11.1.9
   H2O2 + 2 GSH -> 2 H2O + Oxidized glutathione  (cytosol)

4. glutathione hydralase (periplasmic), EC 2.3.2.2, 3.4.11.4
   H2O + GSH <-> L-Glutamate + Cys-Gly  (cytosol)

5. membrane alanyl aminopeptidase, EC 3.4.11.2, 3.4.11.1, 3.4.11.23, 3.4.13.3
   H2O + Cys-Gly <-> Glycine + L-Cysteine  (cytosol)

6. 2'-deoxyribonucleoside-diphosphate:tryparedoxin-disulfide, EC 1.17.4.1
   H2O + 2'-Deoxyribonucleoside diphosphate + Tryparedoxin disulfide -> 2 H+ + Ribonucleoside diphosphate + Tryparedoxin  (cytosol)

7. 2'-deoxyribonucleoside-diphosphate:trypanothione-disulfide, EC 1.17.4.1
   TSH + Ribonucleoside diphosphate -> H2O + TSST + 2'-Deoxyribonucleoside diphosphate  (cytosol)